One subsystem of AGORA2 Escherichia coli 5 2239, a genome-scale metabolic model of Escherichia coli 5 2239, version 2.01: 5 reactions and 3 genes.

- 4-Hydroxymethylsalicylate + 2 H+ + NADH + O2 => 4-Hydroxymethylcatechol + CO2 + H2O + NAD+ in the cytosol. salicylate,NADH:oxygen oxidoreductase (EC 1.14.13.1), encoded by WP_000170147.1.
- 2 H+ + m-Cresotic acid + NADH + O2 => 4-Methylcatechol + CO2 + H2O + NAD+ in the cytosol. salicylate,NADH:oxygen oxidoreductase (EC 1.14.13.1), encoded by WP_000170147.1.
- 2-Methylnaphthalene + Fumarate => Naphthyl-2-methyl-succinic acid in the cytosol. Spore photoproduct lyase (EC 4.1.99.-), encoded by WP_001076997.1.
- Naphthyl-2-methyl-succinic acid + Succinyl-CoA <=> Naphthyl-2-methyl-succinyl-CoA + Succinate in the cytosol. Acetyl-CoA:acetoacetyl-CoA transferase, alpha subunit (EC 2.8.3.8) (EC 2.8.3.-), encoded by BD27_RS13560 and BD27_RS13560.
- 3-Methylsalicylate + 2 H+ + NADH + O2 => 3-Methylcatechol + CO2 + H2O + NAD+ in the cytosol. salicylate,NADH:oxygen oxidoreductase (EC 1.14.13.1), encoded by WP_000170147.1.

Subsystem: Naphthalene degradation